ferulate and sinapate biosynthesis in an organism or community that the file does not name
Subsystem of filtered-Reactions.tbl (DriesClose/Validation-PaRMMoSaHN), a genome-scale metabolic model of an organism or community that the file does not name. It holds 4 reactions and 1 gene.

- H2O + NAD + Ferulaldehyde => 2 H+ + NADH + Ferulate in the cytosol. Coniferyl aldehyde:NAD oxidoreductase (EC 1.2.1.68), encoded by HFBJIN_10130. KEGG R05700; MetaNetX MNXR96813.
- H2O + NADP + Ferulaldehyde => 2 H+ + NADPH + Ferulate in the cytosol. Coniferyl aldehyde:NADP oxidoreductase (EC 1.2.1.68), encoded by HFBJIN_10130. KEGG R05701; MetaNetX MNXR109771.
- H2O + NAD + Sinapaldehyde => 2 H+ + NADH + Sinapate in the cytosol. sinapoyl aldehyde:NAD oxidoreductase (EC 1.2.1.68), encoded by HFBJIN_10130. KEGG R07441; MetaNetX MNXR111076.
- H2O + NADP + Sinapaldehyde <=> 2 H+ + NADPH + Sinapate in the cytosol. sinapoyl aldehyde:NADP oxidoreductase (EC 1.2.1.68), encoded by HFBJIN_10130. KEGG R07442; MetaNetX MNXR111077.